xanthohumol biosynthesis in an organism or community that the file does not name
Subsystem of Oscillatoria-nigro-viridis (paromita98/RECONSTRUCTION-OF-GENOME-SCALE-METABOLIC-MODEL), a genome-scale metabolic model of an organism or community that the file does not name. It holds 6 reactions and 1 gene.

reaction | equation | compartment | EC | gene rule | PMID
4-Coumarate:CoA ligase (AMP-forming) | ATP + CoA + 4-Coumarate => PPi + H+ + AMP + 4-Coumaroyl-CoA | cytosol | 6.2.1.12 | NC_019729_1_6432846_6430240 | -
Caffeate:CoA ligase (AMP-forming) | ATP + CoA + Caffeate => PPi + H+ + AMP + Caffeoyl-CoA | cytosol | 6.2.1.12 | NC_019729_1_6432846_6430240 | -
Ferulate:CoA ligase (AMP-forming) | ATP + CoA + Ferulate => PPi + H+ + AMP + Feruloyl-CoA | cytosol | 6.2.1.12 | NC_019729_1_6432846_6430240 | -
Sinapate:CoA ligase (AMP-forming) | ATP + CoA + Sinapate => PPi + H+ + AMP + Sinapoyl-CoA | cytosol | 6.2.1.12 | NC_019729_1_6432846_6430240 | -
trans-Cinnamate:CoA ligase (AMP-forming) | ATP + CoA + (E)-Cinnamate => PPi + H+ + AMP + Cinnamoyl-CoA | cytosol | 6.2.1.12 | NC_019729_1_6432846_6430240 | -
4-coumarate:CoA ligase (AMP-forming) | ATP + CoA + 5-Hydroxyferulate => PPi + AMP + 5-Hydroxyferuloyl-CoA | cytosol | 6.2.1.12 | NC_019729_1_6432846_6430240 | -